3-chlorocatechol degradation II (ortho) in an organism or community that the file does not name
Subsystem of CG (cumbof/muODE), a genome-scale metabolic model of an organism or community that the file does not name. It holds 3 reactions and 1 gene.

1. 3-oxoadipate:NAD+ oxidoreductase (rxn02141_c0), EC 1.3.1.32
   H+ + NADH + Maleylacetate => NAD + 3-Oxoadipate  (cytosol)
   Genes: CP102272_1_873

2. 3-oxoadipate:NADP+ oxidoreductase (rxn02142_c0), EC 1.3.1.32
   H+ + NADPH + Maleylacetate => NADP + 3-Oxoadipate  (cytosol)
   Genes: CP102272_1_873

3. maleylacetate reductase (rxn16086_c0), EC 1.3.1.32
   H+ + NADH + 5-Methylmaleylacetate => NAD + 2-Methyl-3-oxoadipate  (cytosol)
   Genes: CP102272_1_873